One subsystem of THZPSN3 (BioSystemsUM/BioISO), a genome-scale metabolic model of Escherichia coli str. K-12 substr. MG1655: 38 reactions and 29 genes.

1. D-alanine-D-alanine dipeptidase, EC 3.4.17.14
   D-Alanyl-D-alanine + H2O => 2 D-Alanine  (cytoplasm)
   Genes: ddpX [b1488]

2. murein D,D-endopeptidase (murein3px4p) (periplasm)
   H2O + two disacharide linked murein units, tripeptide crosslinked tetrapeptide (A2pm->D-ala) (middle of chain) => two linked disacharide tetrapeptide and tripeptide murein units (uncrosslinked, middle of chain)  (periplasm)
   Genes: dacB [b3182] or mepA [b2328] or pbpG [b2134]

3. murein lytic transglycosylase (murein4p3p) (periplasm)
   two linked disacharide tetrapeptide and tripeptide murein units (uncrosslinked, middle of chain) => N-Acetyl-D-glucosamine(anhydrous)N-Acetylmuramyl-tripeptide + N-Acetyl-D-glucosamine(anhydrous)N-Acetylmuramyl-tetrapeptide  (periplasm)
   Genes: emtA [b1193] or mltF [b2558] or mltC [b2963] or slt [b4392] or mltA [b2813] or mltB [b2701]

4. N-Acetyl-D-glucosamine(anhydrous)N-Acetylmuramyl-tripeptide amidase (periplasm)
   N-Acetyl-D-glucosamine(anhydrous)N-Acetylmuramyl-tripeptide + H2O => L-alanine-D-glutamate-meso-2,6-diaminoheptanedioate + N-Acetyl-D-glucosamine(anhydrous)N-Acetylmuramic acid  (periplasm)
   Genes: amiA [b2435] or amiC [b2817] or amiB [b4169]

5. tripeptide (LalaDgluMdap) transport via ABC system (periplasm)
   ATP [cytoplasm] + H2O [cytoplasm] + L-alanine-D-glutamate-meso-2,6-diaminoheptanedioate [periplasm] => L-alanine-D-glutamate-meso-2,6-diaminoheptanedioate [cytoplasm] + ADP [cytoplasm] + H+ [cytoplasm] + Phosphate [cytoplasm]
   Genes: mppA [b1329] and oppB [b1244] and oppC [b1245] and oppD [b1246] and oppF [b1247]

6. L-alanyl-gamma-D-glutamyl-meso-diaminopimelate hydrolase
   L-alanine-D-glutamate-meso-2,6-diaminoheptanedioate + H2O => meso-2,6-Diaminoheptanedioate + L-alanine-D-glutamate  (cytoplasm)
   Genes: mpaA [b1326]

7. L-alanyl-gamma-glutamate epimerase, EC 5.1.1.20
   L-alanine-D-glutamate <=> L-alanine-L-glutamate  (cytoplasm)
   Genes: ycjG [b1325]

8. L-alanyl-gamma-L-glutamate peptidase, EC 3.4.13.18
   L-alanine-L-glutamate + H2O => L-Alanine + L-Glutamate  (cytoplasm)
   Genes: pepD [b0237]

9. UDP-N-acetylmuramate:L-alanyl-gamma-D-glutamyl-meso-diaminopimelate ligase
   L-alanine-D-glutamate-meso-2,6-diaminoheptanedioate + ATP + UDP-N-acetylmuramate => ADP + H+ + Phosphate + UDP-N-acetylmuramoyl-L-alanyl-D-gamma-glutamyl-meso-2,6-diaminopimelate  (cytoplasm)
   Genes: mpl [b4233]

10. GlcNAc-anhMurNAc transport in via proton symport (periplasm)
   N-Acetyl-D-glucosamine(anhydrous)N-Acetylmuramic acid [periplasm] + H+ [periplasm] => N-Acetyl-D-glucosamine(anhydrous)N-Acetylmuramic acid [cytoplasm] + H+ [cytoplasm]
   Genes: ampG [b0433]

11. N-Acetyl-D-glucosamine(anhydrous)N-Acetylmuramyl beta -1,4-N-acetylglucosaminidase
   N-Acetyl-D-glucosamine(anhydrous)N-Acetylmuramic acid + H2O => N-Acetyl-D-glucosamine + 1,6-anhydrous-N-Acetylmuramate  (cytoplasm)
   Genes: nagZ [b1107]

12. N-acetylglucosamine kinase, EC 2.7.1.59
   N-Acetyl-D-glucosamine + ATP => N-Acetyl-D-glucosamine 6-phosphate + ADP + H+  (cytoplasm)
   Genes: nagK [b1119]

13. 1,6-anhydrous-N-Acetylmuramate kinase
   1,6-anhydrous-N-Acetylmuramate + ATP + H2O => N-acetylmuramate 6-phosphate + ADP + H+  (cytoplasm)
   Genes: anmK [b1640]

14. GlcNAc-anhMurNAc tripeptide transport in via proton symport (periplasm)
   N-Acetyl-D-glucosamine(anhydrous)N-Acetylmuramyl-tripeptide [periplasm] + H+ [periplasm] => N-Acetyl-D-glucosamine(anhydrous)N-Acetylmuramyl-tripeptide [cytoplasm] + H+ [cytoplasm]
   Genes: ampG [b0433]

15. N-Acetyl-D-glucosamine(anhydrous)N-Acetylmuramyl-tripeptide amidase
   N-Acetyl-D-glucosamine(anhydrous)N-Acetylmuramyl-tripeptide + H2O => L-alanine-D-glutamate-meso-2,6-diaminoheptanedioate + N-Acetyl-D-glucosamine(anhydrous)N-Acetylmuramic acid  (cytoplasm)
   Genes: ampD [b0110]

16. N-Acetyl-D-glucosamine(anhydrous)N-Acetylmuramyl-tripeptide beta -1,4-N-acetylglucosaminidase
   N-Acetyl-D-glucosamine(anhydrous)N-Acetylmuramyl-tripeptide + H2O => N-Acetyl-D-glucosamine + 1,6-anhydrous-N-Acetylmuramyl-tripeptide  (cytoplasm)
   Genes: nagZ [b1107]

17. anhydrous-N-Acetylmuramyl-tripeptide amidase
   1,6-anhydrous-N-Acetylmuramyl-tripeptide + H2O => L-alanine-D-glutamate-meso-2,6-diaminoheptanedioate + 1,6-anhydrous-N-Acetylmuramate  (cytoplasm)
   Genes: ampD [b0110]

18. N-Acetyl-D-glucosamine(anhydrous)N-Acetylmuramyl-tetrapeptide amidase (periplasm)
   N-Acetyl-D-glucosamine(anhydrous)N-Acetylmuramyl-tetrapeptide + H2O => L-alanine-D-glutamate-meso-2,6-diaminoheptanedioate-D-alanine + N-Acetyl-D-glucosamine(anhydrous)N-Acetylmuramic acid  (periplasm)
   Genes: amiA [b2435] or amiC [b2817] or amiB [b4169]

19. tetrapeptide L,D-carboxypeptidase (periplasm)
   L-alanine-D-glutamate-meso-2,6-diaminoheptanedioate-D-alanine + H2O => L-alanine-D-glutamate-meso-2,6-diaminoheptanedioate + D-Alanine  (periplasm)

20. tetrapeptide (LalaDgluMdapDala) transport via ABC system (periplasm)
   ATP [cytoplasm] + H2O [cytoplasm] + L-alanine-D-glutamate-meso-2,6-diaminoheptanedioate-D-alanine [periplasm] => L-alanine-D-glutamate-meso-2,6-diaminoheptanedioate-D-alanine [cytoplasm] + ADP [cytoplasm] + H+ [cytoplasm] + Phosphate [cytoplasm]
   Genes: oppA [b1243] and oppB [b1244] and oppC [b1245] and oppD [b1246] and oppF [b1247]

21. tetrapeptide L,D-carboxypeptidase
   L-alanine-D-glutamate-meso-2,6-diaminoheptanedioate-D-alanine + H2O => L-alanine-D-glutamate-meso-2,6-diaminoheptanedioate + D-Alanine  (cytoplasm)
   Genes: ldcA [b1192]

22. UDP-N-acetylmuramate:L-alanyl-gamma-D-glutamyl-meso-diaminopimelate-D-alanine ligase
   L-alanine-D-glutamate-meso-2,6-diaminoheptanedioate-D-alanine + ATP + UDP-N-acetylmuramate => ADP + H+ + Phosphate + UDP-N-acetylmuramoyl-L-alanyl-D-gamma-glutamyl-meso-2,6-diaminopimelate-D-alanine  (cytoplasm)
   Genes: mpl [b4233]

23. UDP-N-acetylmuramoyl-L-alanyl-D-gamma-glutamyl-meso-2,6-diaminopimelate-D-alanine L,D-carboxypeptidase
   H2O + UDP-N-acetylmuramoyl-L-alanyl-D-gamma-glutamyl-meso-2,6-diaminopimelate-D-alanine => D-Alanine + UDP-N-acetylmuramoyl-L-alanyl-D-gamma-glutamyl-meso-2,6-diaminopimelate  (cytoplasm)
   Genes: ldcA [b1192]

24. N-Acetyl-D-glucosamine(anhydrous)N-Acetylmuramyl-tetrapeptide L,D-carboxypeptidase (periplasmic)
   N-Acetyl-D-glucosamine(anhydrous)N-Acetylmuramyl-tetrapeptide + H2O => D-Alanine + N-Acetyl-D-glucosamine(anhydrous)N-Acetylmuramyl-tripeptide  (periplasm)

25. GlcNAc-anhMurNAc tetrapeptide transport in via proton symport (periplasm)
   N-Acetyl-D-glucosamine(anhydrous)N-Acetylmuramyl-tetrapeptide [periplasm] + H+ [periplasm] => N-Acetyl-D-glucosamine(anhydrous)N-Acetylmuramyl-tetrapeptide [cytoplasm] + H+ [cytoplasm]
   Genes: ampG [b0433]

26. N-Acetyl-D-glucosamine(anhydrous)N-Acetylmuramyl-tetrapeptide amidase
   N-Acetyl-D-glucosamine(anhydrous)N-Acetylmuramyl-tetrapeptide + H2O => L-alanine-D-glutamate-meso-2,6-diaminoheptanedioate-D-alanine + N-Acetyl-D-glucosamine(anhydrous)N-Acetylmuramic acid  (cytoplasm)
   Genes: ampD [b0110]

27. N-Acetyl-D-glucosamine(anhydrous)N-Acetylmuramyl-tetrapeptide L,D-carboxypeptidase
   N-Acetyl-D-glucosamine(anhydrous)N-Acetylmuramyl-tetrapeptide + H2O => D-Alanine + N-Acetyl-D-glucosamine(anhydrous)N-Acetylmuramyl-tripeptide  (cytoplasm)
   Genes: ldcA [b1192]

28. N-Acetyl-D-glucosamine(anhydrous)N-Acetylmuramyl-tetrapeptide beta -1,4-N-acetylglucosaminidase
   N-Acetyl-D-glucosamine(anhydrous)N-Acetylmuramyl-tetrapeptide + H2O => N-Acetyl-D-glucosamine + 1,6-anhydrous-N-Acetylmuramyl-tetrapeptide  (cytoplasm)
   Genes: nagZ [b1107]

29. anhydrous-N-Acetylmuramyl-tetrapeptide amidase
   1,6-anhydrous-N-Acetylmuramyl-tetrapeptide + H2O => L-alanine-D-glutamate-meso-2,6-diaminoheptanedioate-D-alanine + 1,6-anhydrous-N-Acetylmuramate  (cytoplasm)
   Genes: ampD [b0110]

30. anhydrous-N-Acetylmuramyl-tetrapeptide L,D-carboxypeptidase
   1,6-anhydrous-N-Acetylmuramyl-tetrapeptide + H2O => D-Alanine + 1,6-anhydrous-N-Acetylmuramyl-tripeptide  (cytoplasm)
   Genes: ldcA [b1192]

31. murein D,D-endopeptidase (murein5px4p) (periplasm)
   H2O + two disacharide linked murein units, pentapeptide crosslinked tetrapeptide (A2pm->D-ala) (middle of chain) => two linked disacharide pentapeptide and tetrapeptide murein units (uncrosslinked, middle of chain)  (periplasm)
   Genes: dacB [b3182] or mepA [b2328] or pbpG [b2134]

32. murein D,D-endopeptidase (murein4px4px4p) (periplasm)
   H2O + three disacharide linked murein units (tetrapeptide crosslinked tetrapeptide (A2pm->D-ala) & tetrapeptide corsslinked tetrapeptide (A2pm->D-ala)) (middle of chain) => three disacharide linked murein units (tetrapeptide crosslinked tetrapeptide (A2pm->D-ala), one uncrosslinked tetrapaptide) (middle of chain)  (periplasm)
   Genes: dacB [b3182] or mepA [b2328] or pbpG [b2134]

33. murein lytic transglycosylase (murein4px4p4p) (periplasm)
   three disacharide linked murein units (tetrapeptide crosslinked tetrapeptide (A2pm->D-ala), one uncrosslinked tetrapaptide) (middle of chain) => N-Acetyl-D-glucosamine(anhydrous)N-Acetylmuramyl-tetrapeptide + two disacharide linked murein units, tetrapeptide corsslinked tetrapeptide (A2pm->D-ala) (middle of chain)  (periplasm)
   Genes: mltB [b2701] or emtA [b1193] or mltC [b2963] or mltF [b2558] or slt [b4392] or mltA [b2813]

34. murein D,D-endopeptidase (murein4px4p) (periplasm)
   H2O + two disacharide linked murein units, tetrapeptide corsslinked tetrapeptide (A2pm->D-ala) (middle of chain) => two linked disacharide tetrapeptide murein units (uncrosslinked, middle of chain)  (periplasm)
   Genes: dacB [b3182] or mepA [b2328] or pbpG [b2134]

35. murein lytic transglycosylase (murein4p4p) (periplasm)
   two linked disacharide tetrapeptide murein units (uncrosslinked, middle of chain) => 2 N-Acetyl-D-glucosamine(anhydrous)N-Acetylmuramyl-tetrapeptide  (periplasm)
   Genes: mltF [b2558] or mltC [b2963] or slt [b4392] or mltA [b2813] or mltB [b2701] or emtA [b1193]

36. murein L,D-endopeptidase (murein3px3p) (periplasm)
   H2O + two disacharide linked murein units, tripeptide crosslinked tripeptide (A2pm->A2pm) (middle of chain) => two linked disacharide tripeptide murein units (uncrosslinked, middle of chain)  (periplasm)

37. murein lytic transglycosylase (murein3p3p) (periplasm)
   two linked disacharide tripeptide murein units (uncrosslinked, middle of chain) => 2 N-Acetyl-D-glucosamine(anhydrous)N-Acetylmuramyl-tripeptide  (periplasm)
   Genes: emtA [b1193] or mltC [b2963] or mltF [b2558] or slt [b4392] or mltA [b2813] or mltB [b2701]

38. murein L,D-endopeptidase (murein5px3p) (periplasm)
   H2O + two disacharide linked murein units, pentapeptide corsslinked tripeptide (A2pm->A2pm) (middle of chain) => two linked disacharide pentapeptide and tripeptide murein units (uncrosslinked, middle of chain)  (periplasm)

Subsystem: Murein Recycling